One subsystem of L_acidophilus_NCFM (cumbof/muODE), a genome-scale metabolic model of an organism or community that the file does not name: 3 reactions and 2 genes.

1. ATP:nicotinamide-nucleotide adenylyltransferase, EC 2.7.7.18
   ATP + Nicotinamide ribonucleotide <=> PPi + NAD  (cytosol)
   Genes: NC_006814_3_1448
   KEGG R00137; MetaNetX MNXR95841

2. ATP:nicotinamide-nucleotide adenylyltransferase, EC 2.7.7.18
   ATP + Nicotinate ribonucleotide <=> PPi + Deamido-NAD  (cytosol)
   Genes: NC_006814_3_1448
   KEGG R03005; MetaNetX MNXR101978

3. deamido-NAD+:ammonia ligase (AMP-forming), EC 6.3.1.5
   ATP + NH3 + Deamido-NAD => PPi + 2 H+ + NAD + AMP  (cytosol)
   Genes: NC_006814_3_496
   KEGG R00189; MetaNetX MNXR101897

Subsystem: NAD de novo biosynthesis IV (anaerobic)